Nostoc-punctiforme (paromita98/RECONSTRUCTION-OF-GENOME-SCALE-METABOLIC-MODEL): pyrimidine deoxyribonucleotides de novo biosynthesis IV
Organism: Nostoc punctiforme
15 reactions and 14 genes.

reaction | equation | compartment | EC | gene rule | PMID
ATP phosphohydrolase (protein-secreting) | H2O + ATP → Phosphate + H+ + ADP | cytosol | 7.1.2.2, 3.6.3.14 | NC_010628_1_6021004_6022416 or NC_010628_1_1018547_1017063 or NC_010628_1_1054038_1054808 or NC_010628_1_3393482_3395239 or NC_010628_1_5156627_5155875 or NC_010628_1_5157981_5157202 or NC_010628_1_5203487_5204953 or NC_010628_1_5897010_5896237 or NC_010628_1_5921356_5920196 or NC_010628_1_6645883_6647358 or NC_010628_1_6647780_6649246 or NC_010628_1_7094219_7092741 or NC_010628_1_7277148_7278608 or NC_010628_1_8145665_8144184 | -
ATP:2'-deoxy-5-hydroxymethylcytidine-5'-diphosphate phosphotransferase | ATP + 2'-Deoxy-5-hydroxymethylcytidine-5'-diphosphate ⇌ ADP + 2'-Deoxy-5-hydroxymethylcytidine-5'-triphosphate | cytosol | 2.7.4.6 | - | -
ATP:UDP phosphotransferase | ATP + UDP ⇌ ADP + UTP | cytosol | 2.7.4.6 | - | -
ATP:GDP phosphotransferase | ATP + GDP ⇌ ADP + GTP | cytosol | 2.7.4.6 | - | -
ATP:nucleoside-diphosphate phosphotransferase | ATP + NDP ⇌ ADP + NTP | cytosol | 2.7.4.6 | - | -
ATP:CDP phosphotransferase | ATP + CDP ⇌ ADP + CTP | cytosol | 2.7.4.6 | - | -
ATP:IDP phosphotransferase | ATP + IDP ⇌ ADP + ITP | cytosol | 2.7.4.6 | - | -
ATP:dADP phosphotransferase | ATP + dADP ⇌ ADP + dATP | cytosol | 2.7.4.6 | - | -
ATP:dGDP phosphotransferase | ATP + dGDP ⇌ ADP + dGTP | cytosol | 2.7.4.6 | - | -
ATP:dTMP phosphotransferase | H+ + ATP + dTMP ⇌ ADP + dTDP | cytosol | 2.7.4.12, 2.7.4.13, 2.7.4.9 | - | -
ATP:dTDP phosphotransferase | ATP + dTDP ⇌ ADP + TTP | cytosol | 2.7.4.6 | - | -
ATP:dUMP phosphotransferase | H+ + ATP + dUMP ⇌ ADP + dUDP | cytosol | 2.7.4.12, 2.7.4.13, 2.7.4.9 | - | -
ATP:dUDP phosphotransferase | ATP + dUDP ⇌ ADP + dUTP | cytosol | 2.7.4.6 | - | -
ATP:dCDP phosphotransferase | ATP + dCDP ⇌ ADP + dCTP | cytosol | 2.7.4.6 | - | -
ATP:dIDP phosphotransferase | ATP + dIDP ⇌ ADP + dITP | cytosol | 2.7.4.6 | - | -

Genes: NC_010628_1_6021004_6022416, NC_010628_1_1018547_1017063, NC_010628_1_1054038_1054808, NC_010628_1_3393482_3395239, NC_010628_1_5156627_5155875, NC_010628_1_5157981_5157202, NC_010628_1_5203487_5204953, NC_010628_1_5897010_5896237, NC_010628_1_5921356_5920196, NC_010628_1_6645883_6647358, NC_010628_1_6647780_6649246, NC_010628_1_7094219_7092741, NC_010628_1_7277148_7278608, NC_010628_1_8145665_8144184